Pathway: Biosynthesis of cofactors - Riemerella anatipestifer RA-GD
KEGG pathway rar01240
Organism: Riemerella anatipestifer RA-GD (Prokaryotes > Bacteria > Bacteroidota > Riemerella)
The steps and any description are KEGG's general ones. This genome's genes are matched to them by orthology.
Class: Pathway map

[Tetrahydrofolate biosynthesis, GTP => THF (module M00126, complete in this genome)]
1. GTP => Formamidopyrimidine nucleoside triphosphate. GTP + H2O <=> Formamidopyrimidine nucleoside triphosphate (R00428, EC 3.5.4.16). Catalysed by GTP cyclohydrolase IA: RIA_0775.
2. Formamidopyrimidine nucleoside triphosphate => 2,5-Diaminopyrimidine nucleoside triphosphate. Formamidopyrimidine nucleoside triphosphate + H2O <=> 2,5-Diaminopyrimidine nucleoside triphosphate + Formate (R05046, EC 3.5.4.16). Catalysed by GTP cyclohydrolase IA: RIA_0775.
3. 2,5-Diaminopyrimidine nucleoside triphosphate <=> 2,5-Diamino-6-(5'-triphosphoryl-3',4'-trihydroxy-2'-oxopentyl)-amino-4-oxopyrimidine (R05048, EC 3.5.4.16). Catalysed by GTP cyclohydrolase IA: RIA_0775.
4. 2,5-Diamino-6-(5'-triphosphoryl-3',4'-trihydroxy-2'-oxopentyl)-amino-4-oxopyrimidine => 7,8-Dihydroneopterin 3'-triphosphate. 7,8-Dihydroneopterin 3'-triphosphate + H2O <=> 2,5-Diamino-6-(5'-triphosphoryl-3',4'-trihydroxy-2'-oxopentyl)-amino-4-oxopyrimidine (R04639, EC 3.5.4.16). Catalysed by GTP cyclohydrolase IA: RIA_0775.
5. 7,8-Dihydroneopterin 3'-triphosphate => Dihydroneopterin phosphate. Reaction R04638. No gene is listed for this step.
6. Dihydroneopterin phosphate => 7,8-Dihydroneopterin. Reaction R04621. No gene is listed for this step.
- Alternative to steps 5-6: 7,8-Dihydroneopterin 3'-triphosphate => 7,8-Dihydroneopterin. 7,8-Dihydroneopterin 3'-triphosphate + 3 H2O <=> 7,8-Dihydroneopterin + 3 Orthophosphate (R04620, EC 3.1.3.1). Catalysed by alkaline phosphatase: RIA_0442, RIA_1715; alkaline phosphatase D: RIA_1217.
7. 7,8-Dihydroneopterin => 6-(Hydroxymethyl)-7,8-dihydropterin. 7,8-Dihydroneopterin <=> Glycolaldehyde + 6-(Hydroxymethyl)-7,8-dihydropterin (R03504, EC 4.1.2.25). Catalysed by 7,8-dihydroneopterin aldolase/epimerase/oxygenase: RIA_0670.
8. 6-(Hydroxymethyl)-7,8-dihydropterin => 6-Hydroxymethyl-7,8-dihydropterin diphosphate. ATP + 6-(Hydroxymethyl)-7,8-dihydropterin <=> AMP + 6-Hydroxymethyl-7,8-dihydropterin diphosphate (R03503, EC 2.7.6.3). Catalysed by 2-amino-4-hydroxy-6-hydroxymethyldihydropteridine diphosphokinase: RIA_1679.
9. From the product of step 7: 6-(Hydroxymethyl)-7,8-dihydropterin => Dihydropteroate. 6-(Hydroxymethyl)-7,8-dihydropterin + 4-Aminobenzoate <=> Dihydropteroate + H2O (R03066, EC 2.5.1.15). Catalysed by dihydropteroate synthase: RIA_1738.
10. From the product of step 8: 6-Hydroxymethyl-7,8-dihydropterin diphosphate => Dihydropteroate. 6-Hydroxymethyl-7,8-dihydropterin diphosphate + 4-Aminobenzoate <=> Diphosphate + Dihydropteroate (R03067, EC 2.5.1.15). Catalysed by dihydropteroate synthase: RIA_1738.
11. Dihydropteroate => Dihydrofolate. ATP + Dihydropteroate + L-Glutamate <=> ADP + Orthophosphate + Dihydrofolate (R02237, EC 6.3.2.12, 6.3.2.17). Catalysed by dihydrofolate synthase / folylpolyglutamate synthase: RIA_0917.
12. Dihydrofolate <=> Tetrahydrofolate. Tetrahydrofolate + NAD+ <=> Dihydrofolate + NADH + H+ (R00936, EC 1.5.1.3). Catalysed by dihydrofolate reductase: RIA_1512. Alternatively: Tetrahydrofolate + NADP+ <=> Dihydrofolate + NADPH + H+ (R00939, EC 1.5.1.3). Catalysed by dihydrofolate reductase: RIA_1512.

[Pyrimidine ribonucleotide biosynthesis, UMP => UDP/UTP,CDP/CTP (module M00052, complete in this genome)]
1. UMP <=> UDP. ATP + UMP <=> ADP + UDP (R00158, EC 2.7.4.22). Catalysed by uridylate kinase: RIA_0153.
2. UDP <=> UTP. ATP + UDP <=> ADP + UTP (R00156, EC 2.7.4.6). Catalysed by nucleoside-diphosphate kinase: RIA_0476.
3. UTP => CTP. ATP + UTP + Ammonia <=> ADP + Orthophosphate + CTP (R00571, EC 6.3.4.2). Catalysed by CTP synthase: RIA_1470. Alternatively: ATP + UTP + L-Glutamine + H2O <=> ADP + Orthophosphate + CTP + L-Glutamate (R00573, EC 6.3.4.2). Catalysed by CTP synthase: RIA_1470.
4. CTP <=> CDP. ATP + CDP <=> ADP + CTP (R00570, EC 2.7.4.6). Catalysed by nucleoside-diphosphate kinase: RIA_0476.

[Adenine ribonucleotide biosynthesis, IMP => ADP,ATP (module M00049, complete in this genome)]
1. IMP => N6-(1,2-Dicarboxyethyl)-AMP. GTP + IMP + L-Aspartate <=> GDP + Orthophosphate + N6-(1,2-Dicarboxyethyl)-AMP (R01135, EC 6.3.4.4). Catalysed by adenylosuccinate synthase: RIA_2032.
2. N6-(1,2-Dicarboxyethyl)-AMP => AMP. N6-(1,2-Dicarboxyethyl)-AMP <=> Fumarate + AMP (R01083, EC 4.3.2.2). Catalysed by adenylosuccinate lyase: RIA_1885.
3. AMP => ADP. ATP + AMP <=> 2 ADP (R00127, EC 2.7.4.3). Catalysed by adenylate kinase: RIA_0066.
4. ADP => ATP. ATP + NDP <=> ADP + Nucleoside triphosphate (R00331, EC 2.7.4.6). Catalysed by nucleoside-diphosphate kinase: RIA_0476.

[C1-unit interconversion, prokaryotes (module M00140, complete in this genome)]
1. Tetrahydrofolate => 5,10-Methylenetetrahydrofolate. 5,10-Methylenetetrahydrofolate + Glycine + H2O <=> Tetrahydrofolate + L-Serine (R00945, EC 2.1.2.1). Catalysed by glycine hydroxymethyltransferase: RIA_1486.
2. 5,10-Methylenetetrahydrofolate <=> 5,10-Methenyltetrahydrofolate. 5,10-Methylenetetrahydrofolate + NADP+ <=> 5,10-Methenyltetrahydrofolate + NADPH (R01220, EC 1.5.1.5). Catalysed by methylenetetrahydrofolate dehydrogenase (NADP+) / methenyltetrahydrofolate cyclohydrolase: RIA_1484.
3. 5,10-Methenyltetrahydrofolate <=> 10-Formyltetrahydrofolate. 5,10-Methenyltetrahydrofolate + H2O <=> 10-Formyltetrahydrofolate + H+ (R01655, EC 3.5.4.9). Catalysed by methylenetetrahydrofolate dehydrogenase (NADP+) / methenyltetrahydrofolate cyclohydrolase: RIA_1484.
4. 10-Formyltetrahydrofolate => Tetrahydrofolate. Tetrahydrofolate + Formate + ATP <=> ADP + Orthophosphate + 10-Formyltetrahydrofolate (R00943, EC 6.3.4.3). Catalysed by formate--tetrahydrofolate ligase: RIA_2074.

[Lipoic acid biosynthesis, plants and bacteria, octanoyl-ACP => dihydrolipoyl-E2/H (module M00881, complete in this genome)]
1. Octanoyl-[acp] => [Lipoyl-carrier protein E2]-N6-octanoyl-L-lysine. Octanoyl-[acp] + Lipoyl-carrier protein E2 <=> [Lipoyl-carrier protein E2]-N6-octanoyl-L-lysine + Acyl-carrier protein (R12427, EC 2.3.1.181). Catalysed by lipoyl(octanoyl) transferase: RIA_1997.
2. [Lipoyl-carrier protein E2]-N6-octanoyl-L-lysine => Enzyme N6-(dihydrolipoyl)lysine. [Lipoyl-carrier protein E2]-N6-octanoyl-L-lysine + [Fe-S] cluster scaffold protein carrying a [4Fe-4S]2+ cluster + 2 S-Adenosyl-L-methionine + 2 Reduced [2Fe-2S] ferredoxin + 8 H+ <=> Enzyme N6-(dihydrolipoyl)lysine + [Fe-S] cluster scaffold protein + 2 Hydrogen sulfide + 4 Fe2+ + 2 L-Methionine + 2 5'-Deoxyadenosine + 2 Oxidized [2Fe-2S] ferredoxin (R12423, EC 2.8.1.8). Catalysed by lipoyl synthase: RIA_1721.
3. From the substrate of step 1: Octanoyl-[acp] => [Glycine cleavage system H]-N6-octanoyl-L-lysine. Octanoyl-[acp] + Glycine cleavage system H <=> [Glycine cleavage system H]-N6-octanoyl-L-lysine + Acyl-carrier protein (R12428, EC 2.3.1.181). Catalysed by lipoyl(octanoyl) transferase: RIA_1997.
4. [Glycine cleavage system H]-N6-octanoyl-L-lysine => Dihydrolipoylprotein. [Glycine cleavage system H]-N6-octanoyl-L-lysine + [Fe-S] cluster scaffold protein carrying a [4Fe-4S]2+ cluster + 2 S-Adenosyl-L-methionine + 2 Reduced [2Fe-2S] ferredoxin + 8 H+ <=> Dihydrolipoylprotein + [Fe-S] cluster scaffold protein + 2 Hydrogen sulfide + 4 Fe2+ + 2 L-Methionine + 2 5'-Deoxyadenosine + 2 Oxidized [2Fe-2S] ferredoxin (R12424, EC 2.8.1.8). Catalysed by lipoyl synthase: RIA_1721.

[Heme biosynthesis, plants and bacteria, glutamate => heme (module M00121, partly present)]
1. L-Glutamate => L-Glutamyl-tRNA(Glu). tRNA(Glu) + L-Glutamate + ATP <=> L-Glutamyl-tRNA(Glu) + Diphosphate + AMP (R05578, EC 6.1.1.17, 6.1.1.24). Catalysed by glutamyl-tRNA synthetase: RIA_1396.
2. L-Glutamyl-tRNA(Glu) => (S)-4-Amino-5-oxopentanoate. L-Glutamyl-tRNA(Glu) + NADPH + H+ <=> (S)-4-Amino-5-oxopentanoate + tRNA(Glu) + NADP+ (R04109, EC 1.2.1.70). Catalysed by glutamyl-tRNA reductase: RIA_0848.
3. (S)-4-Amino-5-oxopentanoate => 5-Aminolevulinate. 5-Aminolevulinate <=> (S)-4-Amino-5-oxopentanoate (R02272, EC 5.4.3.8). Catalysed by glutamate-1-semialdehyde 2,1-aminomutase: RIA_0465.
4. 5-Aminolevulinate => Porphobilinogen. 2 5-Aminolevulinate <=> Porphobilinogen + 2 H2O (R00036, EC 4.2.1.24). Catalysed by porphobilinogen synthase: RIA_1621.
5. Porphobilinogen => Hydroxymethylbilane. 4 Porphobilinogen + H2O <=> Hydroxymethylbilane + 4 Ammonia (R00084, EC 2.5.1.61). Catalysed by hydroxymethylbilane synthase: RIA_0849.
6. Hydroxymethylbilane => Uroporphyrinogen III. Hydroxymethylbilane <=> Uroporphyrinogen III + H2O (R03165, EC 4.2.1.75). Catalysed by uroporphyrinogen-III synthase: RIA_1016.
7. Uroporphyrinogen III => Coproporphyrinogen III. Uroporphyrinogen III <=> Coproporphyrinogen III + 4 CO2 (R03197, EC 4.1.1.37). Catalysed by uroporphyrinogen decarboxylase: RIA_0851.
8. Coproporphyrinogen III => Protoporphyrinogen IX. Coproporphyrinogen III + 2 S-Adenosyl-L-methionine <=> Protoporphyrinogen IX + 2 CO2 + 2 L-Methionine + 2 5'-Deoxyadenosine (R06895, EC 1.3.98.3). Catalysed by oxygen-independent coproporphyrinogen III oxidase: RIA_1921.
9. Protoporphyrinogen IX => Protoporphyrin. Protoporphyrinogen IX + 3 Acceptor <=> Protoporphyrin + 3 Reduced acceptor (R12605, EC 1.3.99.-). Catalysed by protoporphyrinogen IX oxidase: RIA_0044.
10. Protoporphyrin => Heme. Reaction R00310. No gene is listed for this step.

[Riboflavin biosynthesis, plants and bacteria, GTP => riboflavin/FMN/FAD (module M00125, partly present)]
1. GTP => 2,5-Diamino-6-(5-phospho-D-ribosylamino)pyrimidin-4(3H)-one. GTP + 4 H2O <=> Formate + 2,5-Diamino-6-(5-phospho-D-ribosylamino)pyrimidin-4(3H)-one + 2 Orthophosphate (R00425, EC 3.5.4.25). Catalysed by GTP cyclohydrolase II: RIA_0753; 3,4-dihydroxy 2-butanone 4-phosphate synthase / GTP cyclohydrolase II: RIA_0622.
2. 2,5-Diamino-6-(5-phospho-D-ribosylamino)pyrimidin-4(3H)-one => 5-Amino-6-(5'-phosphoribosylamino)uracil. 2,5-Diamino-6-(5-phospho-D-ribosylamino)pyrimidin-4(3H)-one + H2O <=> 5-Amino-6-(5'-phosphoribosylamino)uracil + Ammonia (R03459, EC 3.5.4.26). Catalysed by diaminohydroxyphosphoribosylaminopyrimidine deaminase / 5-amino-6-(5-phosphoribosylamino)uracil reductase: RIA_0525.
3. 5-Amino-6-(5'-phosphoribosylamino)uracil => 5-Amino-6-(5'-phospho-D-ribitylamino)uracil. 5-Amino-6-(5'-phospho-D-ribitylamino)uracil + NADP+ <=> 5-Amino-6-(5'-phosphoribosylamino)uracil + NADPH + H+ (R03458, EC 1.1.1.193). Catalysed by diaminohydroxyphosphoribosylaminopyrimidine deaminase / 5-amino-6-(5-phosphoribosylamino)uracil reductase: RIA_0525.
4. 5-Amino-6-(5'-phospho-D-ribitylamino)uracil => 5-Amino-6-(1-D-ribitylamino)uracil. Reaction R07280. No gene is listed for this step.
5. New starting compound: D-Ribulose 5-phosphate => L-3,4-Dihydroxybutan-2-one 4-phosphate. D-Ribulose 5-phosphate <=> L-3,4-Dihydroxybutan-2-one 4-phosphate + Formate (R07281, EC 4.1.99.12). Catalysed by 3,4-dihydroxy 2-butanone 4-phosphate synthase / GTP cyclohydrolase II: RIA_0622.
6. 5-Amino-6-(1-D-ribitylamino)uracil + L-3,4-Dihydroxybutan-2-one 4-phosphate => 6,7-Dimethyl-8-(D-ribityl)lumazine. 5-Amino-6-(1-D-ribitylamino)uracil + L-3,4-Dihydroxybutan-2-one 4-phosphate <=> 6,7-Dimethyl-8-(D-ribityl)lumazine + 2 H2O + Orthophosphate (R04457, EC 2.5.1.78). Catalysed by 6,7-dimethyl-8-ribityllumazine synthase: RIA_1022.
7. 6,7-Dimethyl-8-(D-ribityl)lumazine => Riboflavin. 2 6,7-Dimethyl-8-(D-ribityl)lumazine <=> Riboflavin + 5-Amino-6-(1-D-ribitylamino)uracil (R00066, EC 2.5.1.9). Catalysed by riboflavin synthase: RIA_1231.
8. Riboflavin => FMN. ATP + Riboflavin <=> ADP + FMN (R00549, EC 2.7.1.26). Catalysed by riboflavin kinase / FMN adenylyltransferase: RIA_0479.
9. FMN => FAD. ATP + FMN <=> Diphosphate + FAD (R00161, EC 2.7.7.2). Catalysed by riboflavin kinase / FMN adenylyltransferase: RIA_0479.

[Menaquinone biosynthesis, chorismate (+ polyprenyl-PP) => menaquinol (module M00116, partly present)]
1. Chorismate <=> Isochorismate. Reaction R01717. No gene is listed for this step.
2. Isochorismate => 2-Succinyl-5-enolpyruvyl-6-hydroxy-3-cyclohexene-1-carboxylate. Isochorismate + 2-Oxoglutarate <=> 2-Succinyl-5-enolpyruvyl-6-hydroxy-3-cyclohexene-1-carboxylate + CO2 (R08165, EC 2.2.1.9). Catalysed by 2-succinyl-5-enolpyruvyl-6-hydroxy-3-cyclohexene-1-carboxylate synthase: RIA_1135.
3. 2-Succinyl-5-enolpyruvyl-6-hydroxy-3-cyclohexene-1-carboxylate => (1R,6R)-6-Hydroxy-2-succinylcyclohexa-2,4-diene-1-carboxylate. Reaction R08166. No gene is listed for this step.
4. (1R,6R)-6-Hydroxy-2-succinylcyclohexa-2,4-diene-1-carboxylate => 2-Succinylbenzoate. 2-Succinylbenzoate + H2O <=> (1R,6R)-6-Hydroxy-2-succinylcyclohexa-2,4-diene-1-carboxylate (R04031, EC 4.2.1.113). Catalysed by o-succinylbenzoate synthase: RIA_1636.
5. 2-Succinylbenzoate => 2-Succinylbenzoyl-CoA. ATP + 2-Succinylbenzoate + CoA <=> AMP + Diphosphate + 2-Succinylbenzoyl-CoA (R04030, EC 6.2.1.26). Catalysed by o-succinylbenzoate---CoA ligase: RIA_1547.
6. 2-Succinylbenzoyl-CoA => 1,4-Dihydroxy-2-naphthoyl-CoA. 2-Succinylbenzoyl-CoA <=> 1,4-Dihydroxy-2-naphthoyl-CoA + H2O (R07263, EC 4.1.3.36). Catalysed by naphthoate synthase: RIA_1988.
7. 1,4-Dihydroxy-2-naphthoyl-CoA => 1,4-Dihydroxy-2-naphthoate. 1,4-Dihydroxy-2-naphthoyl-CoA + H2O <=> 1,4-Dihydroxy-2-naphthoate + CoA (R07262, EC 3.1.2.28). Catalysed by 1,4-dihydroxy-2-naphthoyl-CoA hydrolase: RIA_0490.
8. 1,4-Dihydroxy-2-naphthoate + all-trans-Polyprenyl diphosphate => Demethylmenaquinol. all-trans-Polyprenyl diphosphate + 1,4-Dihydroxy-2-naphthoate <=> Demethylmenaquinol + Diphosphate + CO2 (R10757, EC 2.5.1.74). Catalysed by 1,4-dihydroxy-2-naphthoate polyprenyltransferase: RIA_1987.
9. Demethylmenaquinol => Menaquinol. Demethylmenaquinol + S-Adenosyl-L-methionine <=> Menaquinol + S-Adenosyl-L-homocysteine (R09736, EC 2.1.1.163). Catalysed by demethylmenaquinone methyltransferase / 2-methoxy-6-polyprenyl-1,4-benzoquinol methylase: RIA_0091.

[Pimeloyl-ACP biosynthesis, BioC-BioH pathway, malonyl-ACP => pimeloyl-ACP (module M00572, partly present)]
1. Malonyl-[acyl-carrier protein] => Malonyl-[acp] methyl ester. Reaction R09543. No gene is listed for this step.
2. Malonyl-[acp] methyl ester => 3-Ketoglutaryl-[acp] methyl ester. Malonyl-[acp] methyl ester + Malonyl-[acyl-carrier protein] <=> 3-Ketoglutaryl-[acp] methyl ester + CO2 + Acyl-carrier protein (R10115, EC 2.3.1.179). Catalysed by 3-oxoacyl-[acyl-carrier-protein] synthase II: RIA_0387, RIA_1254.
3. 3-Ketoglutaryl-[acp] methyl ester => 3-Hydroxyglutaryl-[acp] methyl ester. 3-Ketoglutaryl-[acp] methyl ester + NADPH + H+ <=> 3-Hydroxyglutaryl-[acp] methyl ester + NADP+ (R10116, EC 1.1.1.100). Catalysed by 3-oxoacyl-[acyl-carrier protein] reductase: RIA_0263, sdr (RIA_1062).
4. 3-Hydroxyglutaryl-[acp] methyl ester => Enoylglutaryl-[acp] methyl ester. Reaction R10117. No gene is listed for this step.
5. Enoylglutaryl-[acp] methyl ester => Glutaryl-[acp] methyl ester. Enoylglutaryl-[acp] methyl ester + NADPH + H+ <=> Glutaryl-[acp] methyl ester + NADP+ (R10118, EC 1.3.1.10). Catalysed by enoyl-[acyl-carrier protein] reductase I: RIA_0084.
6. Glutaryl-[acp] methyl ester => 3-Ketopimeloyl-[acp] methyl ester. Glutaryl-[acp] methyl ester + Malonyl-[acyl-carrier protein] <=> 3-Ketopimeloyl-[acp] methyl ester + CO2 + Acyl-carrier protein (R10119, EC 2.3.1.179). Catalysed by 3-oxoacyl-[acyl-carrier-protein] synthase II: RIA_0387, RIA_1254.
7. 3-Ketopimeloyl-[acp] methyl ester => 3-Hydroxypimeloyl-[acp] methyl ester. 3-Ketopimeloyl-[acp] methyl ester + NADPH + H+ <=> 3-Hydroxypimeloyl-[acp] methyl ester + NADP+ (R10120, EC 1.1.1.100). Catalysed by 3-oxoacyl-[acyl-carrier protein] reductase: RIA_0263, sdr.
8. 3-Hydroxypimeloyl-[acp] methyl ester => Enoylpimeloyl-[acp] methyl ester. Reaction R10121. No gene is listed for this step.
9. Enoylpimeloyl-[acp] methyl ester => Pimeloyl-[acyl-carrier protein] methyl ester. Enoylpimeloyl-[acp] methyl ester + NADPH + H+ <=> Pimeloyl-[acyl-carrier protein] methyl ester + NADP+ (R10122, EC 1.3.1.10). Catalysed by enoyl-[acyl-carrier protein] reductase I: RIA_0084.
10. Pimeloyl-[acyl-carrier protein] methyl ester => Pimeloyl-[acyl-carrier protein]. Reaction R09725. No gene is listed for this step.

[Pantothenate biosynthesis, valine/L-aspartate => pantothenate (module M00119, partly present)]
1. L-Valine <=> 3-Methyl-2-oxobutanoic acid. L-Valine + 2-Oxoglutarate <=> 3-Methyl-2-oxobutanoic acid + L-Glutamate (R01214, EC 2.6.1.42). Catalysed by branched-chain amino acid aminotransferase: RIA_0475.
2. 3-Methyl-2-oxobutanoic acid => 2-Dehydropantoate. 5,10-Methylenetetrahydrofolate + 3-Methyl-2-oxobutanoic acid + H2O <=> Tetrahydrofolate + 2-Dehydropantoate (R01226, EC 2.1.2.11). Catalysed by 3-methyl-2-oxobutanoate hydroxymethyltransferase: RIA_0708.
3. 2-Dehydropantoate => (R)-Pantoate. Reaction R02472. No gene is listed for this step.
4. New starting compound: L-Aspartate => beta-Alanine. L-Aspartate <=> beta-Alanine + CO2 (R00489, EC 4.1.1.11). Catalysed by aspartate 1-decarboxylase: RIA_1734.
5. (R)-Pantoate + beta-Alanine => Pantothenate. ATP + (R)-Pantoate + beta-Alanine <=> AMP + Diphosphate + Pantothenate (R02473, EC 6.3.2.1). Catalysed by pantoate--beta-alanine ligase: RIA_0546.

[Coenzyme A biosynthesis, pantothenate => CoA (module M00120, partly present)]
1. Pantothenate => D-4'-Phosphopantothenate. ATP + Pantothenate <=> ADP + D-4'-Phosphopantothenate (R03018, EC 2.7.1.33). Catalysed by type III pantothenate kinase: RIA_1084.
2. D-4'-Phosphopantothenate => (R)-4'-Phosphopantothenoyl-L-cysteine. Reaction R04230 or R04231. No gene is listed for this step.
3. (R)-4'-Phosphopantothenoyl-L-cysteine => Pantetheine 4'-phosphate. Reaction R03269. No gene is listed for this step.
4. Pantetheine 4'-phosphate => Dephospho-CoA. ATP + Pantetheine 4'-phosphate <=> Diphosphate + Dephospho-CoA (R03035, EC 2.7.7.3). Catalysed by pantetheine-phosphate adenylyltransferase: RIA_0608.
5. Dephospho-CoA => CoA. ATP + Dephospho-CoA <=> ADP + CoA (R00130, EC 2.7.1.24). Catalysed by dephospho-CoA kinase: RIA_0795.

[Further reactions]
- 4-Amino-5-hydroxymethyl-2-methylpyrimidine diphosphate + 2-(2-Carboxy-4-methylthiazol-5-yl)ethyl phosphate => Thiamin monophosphate. 4-Amino-5-hydroxymethyl-2-methylpyrimidine diphosphate + 2-(2-Carboxy-4-methylthiazol-5-yl)ethyl phosphate <=> Thiamin monophosphate + Diphosphate + CO2 (R10712, EC 2.5.1.3). Catalysed by thiamine-phosphate pyrophosphorylase: RIA_1783.
- Thiamin monophosphate => Thiamin diphosphate. ATP + Thiamin monophosphate <=> ADP + Thiamin diphosphate (R00617, EC 2.7.4.16). Catalysed by thiamine-monophosphate kinase: RIA_0892.
- 2-Methoxy-6-all-trans-polyprenyl-1,4-benzoquinol => 5-Methoxy-2-methyl-3-(all-trans-polyprenyl)benzene-1,4-diol. S-Adenosyl-L-methionine + 2-Methoxy-6-all-trans-polyprenyl-1,4-benzoquinol <=> S-Adenosyl-L-homocysteine + 5-Methoxy-2-methyl-3-(all-trans-polyprenyl)benzene-1,4-diol (R09737, EC 2.1.1.201). Catalysed by demethylmenaquinone methyltransferase / 2-methoxy-6-polyprenyl-1,4-benzoquinol methylase: RIA_0091.
- Cob(II)yrinate a,c diamide => Adenosyl cobyrinate a,c diamide. 2 ATP + 2 Cob(II)yrinate a,c diamide + [Reduced NADPH---hemoprotein reductase] <=> 2 Triphosphate + 2 Adenosyl cobyrinate a,c diamide + [Oxidized NADPH---hemoprotein reductase] (R12184, EC 2.5.1.17). Catalysed by cob(I)alamin adenosyltransferase: RIA_0486.
- Nicotinate D-ribonucleotide => Deamino-NAD+. ATP + Nicotinate D-ribonucleotide <=> Diphosphate + Deamino-NAD+ (R03005, EC 2.7.7.18). Catalysed by nicotinate-nucleotide adenylyltransferase: RIA_1374.
- Deamino-NAD+ => NAD+. ATP + Deamino-NAD+ + Ammonia <=> AMP + Diphosphate + NAD+ (R00189, EC 6.3.1.5). Catalysed by NAD+ synthase: RIA_0562.
- D-Fructose 6-phosphate => D-Mannose 6-phosphate. D-Mannose 6-phosphate <=> D-Fructose 6-phosphate (R00772, EC 5.3.1.8). Catalysed by mannose-6-phosphate isomerase: RIA_1243.
- 2-Oxo-3-hydroxy-4-phosphobutanoate <=> O-Phospho-4-hydroxy-L-threonine. O-Phospho-4-hydroxy-L-threonine + 2-Oxoglutarate <=> 2-Oxo-3-hydroxy-4-phosphobutanoate + L-Glutamate (R05085, EC 2.6.1.52). Catalysed by phosphoserine aminotransferase: RIA_2144.
- 3-Amino-2-oxopropyl phosphate => Pyridoxine phosphate. 3-Amino-2-oxopropyl phosphate + 1-Deoxy-D-xylulose 5-phosphate <=> Pyridoxine phosphate + Orthophosphate + 2 H2O (R05838, EC 2.6.99.2). Catalysed by pyridoxine 5-phosphate synthase: RIA_1685.
- Pyridoxine phosphate => Pyridoxal phosphate. Pyridoxine phosphate + Oxygen <=> Hydrogen peroxide + Pyridoxal phosphate (R00278, EC 1.4.3.5). Catalysed by pyridoxamine 5'-phosphate oxidase: RIA_1731.
- Thiamin monophosphate => Thiamine. Thiamin monophosphate + H2O <=> Thiamine + Orthophosphate (R02135, EC 3.1.3.1). Catalysed by alkaline phosphatase: RIA_0442, RIA_1715.
- Thiamine => Thiamin diphosphate. ATP + Thiamine <=> AMP + Thiamin diphosphate (R00619, EC 2.7.6.2). Catalysed by thiamine pyrophosphokinase: RIA_0485.
- L-Glutamine => Carbamoyl phosphate. 2 ATP + L-Glutamine + HCO3- + H2O <=> 2 ADP + Orthophosphate + L-Glutamate + Carbamoyl phosphate (R00575, EC 6.3.5.5). Catalysed by carbamoyl-phosphate synthase large subunit: RIA_1830; carbamoyl-phosphate synthase small subunit: RIA_1827.
- Carbamoyl phosphate => N-Carbamoyl-L-aspartate. Carbamoyl phosphate + L-Aspartate <=> Orthophosphate + N-Carbamoyl-L-aspartate (R01397, EC 2.1.3.2). Catalysed by aspartate carbamoyltransferase catalytic subunit: RIA_1826.
- N-Carbamoyl-L-aspartate => (S)-Dihydroorotate. (S)-Dihydroorotate + H2O <=> N-Carbamoyl-L-aspartate (R01993, EC 3.5.2.3). Catalysed by dihydroorotase: RIA_1378.
- (S)-Dihydroorotate => Orotate. (S)-Dihydroorotate + Quinone <=> Orotate + Hydroquinone (R01868, EC 1.3.5.2). Catalysed by dihydroorotate dehydrogenase: RIA_0695.
- Orotate + 5-Phospho-alpha-D-ribose 1-diphosphate => Orotidine 5'-phosphate. Orotidine 5'-phosphate + Diphosphate <=> Orotate + 5-Phospho-alpha-D-ribose 1-diphosphate (R01870, EC 2.4.2.10). Catalysed by uridine monophosphate synthetase: RIA_2105.
- Orotidine 5'-phosphate => UMP. Orotidine 5'-phosphate <=> UMP + CO2 (R00965, EC 4.1.1.23). Catalysed by uridine monophosphate synthetase: RIA_2105.
- 7,8-Diaminononanoate => Dethiobiotin. ATP + 7,8-Diaminononanoate + CO2 <=> ADP + Orthophosphate + Dethiobiotin (R03182, EC 6.3.3.3). Catalysed by dethiobiotin synthetase: RIA_0384.
- Dethiobiotin => Biotin. Dethiobiotin + Sulfur donor + 2 S-Adenosyl-L-methionine + 2 e- + 2 H+ <=> Biotin + 2 L-Methionine + 2 5'-Deoxyadenosine (R01078, EC 2.8.1.6). Catalysed by biotin synthase: RIA_0894.
- 3-Aminopropanal => beta-Alanine. 3-Aminopropanal + NAD+ + H2O <=> beta-Alanine + NADH + H+ (R00904, EC 1.2.1.3). Catalysed by aldehyde dehydrogenase (NAD+): RIA_1194.
- 8-Amino-7-(carboxyamino)nonanoate => Dethiobiotin. 8-Amino-7-(carboxyamino)nonanoate + ATP <=> Dethiobiotin + ADP + Orthophosphate (R12934, EC 6.3.3.3). Catalysed by dethiobiotin synthetase: RIA_0384.
- Chorismate => 4-Amino-4-deoxychorismate. Chorismate + L-Glutamine <=> 4-Amino-4-deoxychorismate + L-Glutamate (R01716, EC 2.6.1.85). Catalysed by para-aminobenzoate synthetase component I: RIA_1111.
- 4-Amino-4-deoxychorismate => 4-Aminobenzoate. 4-Amino-4-deoxychorismate <=> 4-Aminobenzoate + Pyruvate (R05553, EC 4.1.3.38). Catalysed by 4-amino-4-deoxychorismate lyase: RIA_1110.
- GTP => 7,8-Dihydroneopterin 3'-triphosphate. GTP + H2O <=> 7,8-Dihydroneopterin 3'-triphosphate + Formate (R00424, EC 3.5.4.16). Catalysed by GTP cyclohydrolase IA: RIA_0775.
- 7,8-Dihydroneopterin 3'-triphosphate => 6-Pyruvoyltetrahydropterin. 7,8-Dihydroneopterin 3'-triphosphate <=> 6-Pyruvoyltetrahydropterin + Triphosphate (R04286, EC 4.2.3.12). Catalysed by 6-pyruvoyltetrahydropterin/6-carboxytetrahydropterin synthase: RIA_1406.
- 4-Methyl-5-(2-phosphooxyethyl)thiazole + 4-Amino-5-hydroxymethyl-2-methylpyrimidine diphosphate => Thiamin monophosphate. 4-Amino-5-hydroxymethyl-2-methylpyrimidine diphosphate + 4-Methyl-5-(2-phosphooxyethyl)thiazole <=> Diphosphate + Thiamin monophosphate (R03223, EC 2.5.1.3). Catalysed by thiamine-phosphate pyrophosphorylase: RIA_1783.
- NAD+ => NADP+. ATP + NAD+ <=> ADP + NADP+ (R00104, EC 2.7.1.23). Catalysed by NAD+ kinase: RIA_1310.
- Dihydrofolate <=> Folate. Dihydrofolate + NAD+ <=> Folate + NADH + H+ (R02235, EC 1.5.1.3). Catalysed by dihydrofolate reductase: RIA_1512.
- Folate => Tetrahydrofolate. Tetrahydrofolate + 2 NAD+ <=> Folate + 2 NADH + 2 H+ (R00937, EC 1.5.1.3). Catalysed by dihydrofolate reductase: RIA_1512.
- Tetrahydrofolate <=> THF-L-glutamate. ATP + Tetrahydrofolate + L-Glutamate <=> ADP + Orthophosphate + THF-L-glutamate (R00942, EC 6.3.2.17). Catalysed by dihydrofolate synthase / folylpolyglutamate synthase: RIA_0917.
- Folate => Tetrahydrofolate. Tetrahydrofolate + 2 NADP+ <=> Folate + 2 NADPH + 2 H+ (R00940, EC 1.5.1.3). Catalysed by dihydrofolate reductase: RIA_1512.
- Dihydrofolate <=> Folate. Dihydrofolate + NADP+ <=> Folate + NADPH + H+ (R02236, EC 1.5.1.3). Catalysed by dihydrofolate reductase: RIA_1512.
- UDP-glucuronate <=> UDP-D-galacturonate (R01385, EC 5.1.3.6). Catalysed by UDP-glucuronate 4-epimerase: RIA_0873.
- Enzyme N6-(dihydrolipoyl)lysine <=> Enzyme N6-(lipoyl)lysine. Enzyme N6-(dihydrolipoyl)lysine + NAD+ <=> Enzyme N6-(lipoyl)lysine + NADH + H+ (R07618, EC 1.8.1.4). Catalysed by dihydrolipoyl dehydrogenase: RIA_1584.
- L-Methionine => S-Adenosyl-L-methionine. Orthophosphate + Diphosphate + S-Adenosyl-L-methionine <=> ATP + L-Methionine + H2O (R00177, EC 2.5.1.6). Catalysed by S-adenosylmethionine synthetase: RIA_0784.
- Nicotinamide => Nicotinate. Nicotinamide + H2O <=> Nicotinate + Ammonia (R01268, EC 3.5.1.19). Catalysed by nicotinamidase/pyrazinamidase: RIA_1929.
- Nicotinate => Nicotinate D-ribonucleotide. Nicotinate D-ribonucleotide + Diphosphate + ADP + Orthophosphate <=> Nicotinate + 5-Phospho-alpha-D-ribose 1-diphosphate + ATP + H2O + H+ (R01724, EC 6.3.4.21). Catalysed by nicotinate phosphoribosyltransferase: RIA_0826.
- Cob(I)alamin => Cobamide coenzyme. ATP + Cob(I)alamin <=> Triphosphate + Cobamide coenzyme (R01492, EC 2.5.1.17). Catalysed by cob(I)alamin adenosyltransferase: RIA_0486.
- 3-(4-Hydroxyphenyl)pyruvate => Homogentisate. 3-(4-Hydroxyphenyl)pyruvate + Oxygen <=> Homogentisate + CO2 (R02521, EC 1.13.11.27). Catalysed by 4-hydroxyphenylpyruvate dioxygenase: RIA_1588.
- L-Cysteine => [Enzyme]-S-sulfanylcysteine. [Enzyme]-cysteine + L-Cysteine <=> [Enzyme]-S-sulfanylcysteine + L-Alanine (R07460, EC 2.8.1.7). Catalysed by cysteine desulfurase: RIA_1789.
- 7,8-Dihydrobiopterin => Tetrahydrobiopterin. Tetrahydrobiopterin + NADP+ <=> 7,8-Dihydrobiopterin + NADPH + H+ (R11765, EC 1.5.1.3). Catalysed by dihydrofolate reductase: RIA_1512.
- THF-polyglutamate <=> THF-polyglutamate. ATP + THF-polyglutamate(n) + L-Glutamate <=> ADP + Orthophosphate + THF-polyglutamate(n+1) (R04241, EC 6.3.2.17). Catalysed by dihydrofolate synthase / folylpolyglutamate synthase: RIA_0917.

[Modules complete in this genome]
- Tetrahydrofolate biosynthesis, GTP => THF (M00126)
- Adenine ribonucleotide biosynthesis, IMP => ADP,ATP (M00049)
- Pyrimidine ribonucleotide biosynthesis, UMP => UDP/UTP,CDP/CTP (M00052)
- C1-unit interconversion, prokaryotes (M00140)
- Lipoic acid biosynthesis, plants and bacteria, octanoyl-ACP => dihydrolipoyl-E2/H (M00881)
